P_copri (behzadk/ParaGEM): Nucleotide Metabolism
Organism: an organism or community that the file does not name
4 reactions and 4 genes.
The model file names no subsystems; reactions are grouped by the subsystem or pathway that their identifiers have in BiGG, VMH, KEGG or MetaCyc, so a group may be only a fragment of its pathway.

- AMP + Inorganic triphosphate <=> ADP + Diphosphate in the cytosol. Adenylate kinase (Inorganic triphosphate) (EC 2.7.4.3), encoded by EFB34388_1.
- CMP + H+ + H2O => Ammonium + UMP in the cytosol. CMP deaminase (EC 3.5.4.12), encoded by EFB36881_1.
- ATP + Ammonium + UTP => ADP + CTP + 2 H+ + Phosphate in the cytosol. CTP synthase  NH3 (EC 6.3.4.2), encoded by EFB36252_1.
- H+ + H2O + 5-Methylcytosine <=> Ammonium + Thymine in the cytosol. 5-Methylcytosine aminohydrolase (EC 3.5.4.1), encoded by EFB35484_1.